One subsystem of GCA_000742135.1 (dienerlab/2026_strain_course), a genome-scale metabolic model of an organism or community that the file does not name: 3 reactions and 18 genes.

1. Ferulate:CoA ligase (AMP-forming), EC 6.2.1.34
   ATP + CoA + Ferulate => PPi + H+ + AMP + Feruloyl-CoA  (cytosol)
   Genes: KN046818_1_1598 or KN046818_1_2155 or KN046818_1_2691
   KEGG R02194; MetaNetX MNXR99582

2. vanillin:NAD oxidoreductase, EC 1.2.1.67
   H2O + NAD + Vanillin => 2 H+ + NADH + Vanillate  (cytosol)
   Genes: KN046818_1_1027 or KN046818_1_1071 or KN046818_1_1491 or KN046818_1_1497 or KN046818_1_1904 or KN046818_1_1952 or KN046818_1_2089 or KN046818_1_2340 or KN046818_1_2345 or KN046818_1_3190 or KN046818_1_3591 or KN046818_1_374 or KN046818_1_389 or KN046818_1_706 or KN046818_1_84
   KEGG R05699; MetaNetX MNXR105208

3. Vanillin: NAD oxidoreductase (34dhbald), EC 1.2.1.67
   H2O + NAD + Protocatechualdehyde <=> H+ + NADH + Protocatechuate  (cytosol)
   Genes: KN046818_1_1027 or KN046818_1_1071 or KN046818_1_1491 or KN046818_1_1497 or KN046818_1_1904 or KN046818_1_1952 or KN046818_1_2089 or KN046818_1_2340 or KN046818_1_2345 or KN046818_1_3190 or KN046818_1_3591 or KN046818_1_374 or KN046818_1_389 or KN046818_1_706 or KN046818_1_84

Genes: KN046818_1_1598, KN046818_1_2155, KN046818_1_2691, KN046818_1_1027, KN046818_1_1071, KN046818_1_1491, KN046818_1_1497, KN046818_1_1904, KN046818_1_1952, KN046818_1_2089, KN046818_1_2340, KN046818_1_2345, KN046818_1_3190, KN046818_1_3591, KN046818_1_374, KN046818_1_389, KN046818_1_706, KN046818_1_84

Subsystem: trans-caffeate degradation (aerobic)